KBase model GCF_000024925.1: Galactose metabolism
Organism: Sanguibacter keddieii DSM 10542
11 reactions and 15 genes.
The model file names no subsystems; reactions are grouped by the subsystem or pathway that their identifiers have in BiGG, VMH, KEGG or MetaCyc, so a group may be only a fragment of its pathway.

1. ATP:D-tagatose-6-phosphate 1-phosphotransferase, EC 2.7.1.11, 2.7.1.144, 2.7.1.56
   ATP + D-Tagatose 6-phosphate <=> ADP + H+ + D-Tagatose 1,6-biphosphate  (cytosol)
   Genes: (SKED_RS00945 and SKED_RS14040) or SKED_RS09900

2. D-tagatose 1,6-bisphosphate D-glyceraldehyde-3-phosphate-lyase (glycerone-phosphate-forming), EC 4.1.2.40
   D-Tagatose 1,6-biphosphate <=> Glycerone-phosphate + Glyceraldehyde3-phosphate  (cytosol)
   Genes: SKED_RS00940

3. UDPglucose 4-epimerase, EC 5.1.3.2
   UDP-glucose <=> UDP-galactose  (cytosol)
   Genes: SKED_RS08410 and SKED_RS07845 and SKED_RS18135 and SKED_RS16690

4. UDP-D-galactopyranose furanomutase, EC 5.4.99.9
   UDP-galactose <=> UDP-D-galacto-1,4-furanose  (cytosol)
   Genes: SKED_RS04325

5. UTP:alpha-D-galactose-1-phosphate uridylyltransferase, EC 2.7.7.10
   UTP + D-Galactose 1-phosphate <=> PPi + UDP-galactose  (cytosol)
   Genes: SKED_RS16160

6. a-galactosidase (stachyose), EC 3.2.1.22
   H2O + Stachyose => Galactose + Melitose  (cytosol)
   Genes: SKED_RS15495 and SKED_RS16165 and SKED_RS00895

7. melibiose galactohydrolase, EC 3.2.1.22
   H2O + Melibiose <=> D-Glucose + Galactose  (cytosol)
   Genes: SKED_RS15495 and SKED_RS16165 and SKED_RS00895

8. ATP:D-galactose 1-phosphotransferase, EC 2.7.1.6
   ATP + Galactose <=> ADP + H+ + D-Galactose 1-phosphate  (cytosol)
   Genes: SKED_RS16155

9. Raffinose galactohydrolase, EC 3.2.1.22
   H2O + Melitose => Sucrose + Galactose  (cytosol)
   Genes: SKED_RS15495 and SKED_RS16165 and SKED_RS00895

10. sucrose glucohydrolase, EC 3.2.1.10, 3.2.1.20, 3.2.1.48
   H2O + Sucrose => D-Glucose + D-Fructose  (cytosol)
   Genes: SKED_RS15475

11. rxn03838, EC 3.2.1.22
   H2O + Manninotriose => Galactose + Melibiose  (cytosol)
   Genes: SKED_RS15495 and SKED_RS16165 and SKED_RS00895

Genes: SKED_RS00945, SKED_RS14040, SKED_RS09900, SKED_RS08410, SKED_RS07845, SKED_RS18135, SKED_RS16690, SKED_RS00940, SKED_RS15475, SKED_RS04325, SKED_RS15495, SKED_RS16165, SKED_RS00895, SKED_RS16160, SKED_RS16155